Vibrio_parahaemolyticus_RIMD_2210633_SEED_model (yw595/SEED): De Novo Purine Biosynthesis
Organism: Vibrio parahaemolyticus RIMD 2210633
12 reactions and 12 genes.

- ATP + ribose-5-phosphate <-> AMP + PRPP in the cytosol. ATP:D-ribose-5-phosphate pyrophosphotransferase (EC 2.7.6.1), encoded by peg.739.
- H2O + L-Glutamine + PRPP -> PPi + L-Glutamate + 5-Phosphoribosylamine in the cytosol. 5-Phosphoribosylamine:pyrophosphate phosphoribosyltransferase (EC 2.4.2.14), encoded by peg.2185.
- ATP + Glycine + 5-Phosphoribosylamine -> ADP + Phosphate + H+ + GAR in the cytosol. 5-Phospho-D-ribosylamine:glycine ligase (ADP-forming) (EC 6.3.4.13), encoded by peg.2898.
- ATP + Formate + GAR -> ADP + Phosphate + H+ + N-Formyl-GAR in the cytosol. glycinamide ribonucleotide transformylase (EC 2.1.2.-), encoded by peg.1297.
- H2O + ATP + L-Glutamine + N-Formyl-GAR -> ADP + Phosphate + L-Glutamate + H+ + 5'-Phosphoribosylformylglycinamidine in the cytosol. 5'-Phosphoribosylformylglycinamide:L-glutamine amido-ligase (EC 6.3.5.3), encoded by peg.666.
- ATP + 5'-Phosphoribosylformylglycinamidine <-> ADP + Phosphate + H+ + AIR in the cytosol. 2-(Formamido)-N1-(5-phosphoribosyl)acetamidine cyclo-ligase (EC 6.3.3.1), encoded by peg.2285.
- 10-Formyltetrahydrofolate + GAR <-> H+ + Tetrahydrofolate + N-Formyl-GAR in the cytosol. 10-Formyltetrahydrofolate:5'-phosphoribosylglycinamide (EC 2.1.2.2), encoded by peg.2286.
- 10-Formyltetrahydrofolate + AICAR <-> Tetrahydrofolate + FAICAR in the cytosol. 10-Formyltetrahydrofolate:5'-phosphoribosyl-5-amino-4- (EC 2.1.2.3), encoded by peg.2896.
- H2O + IMP <-> FAICAR in the cytosol. IMP 1,2-hydrolase (decyclizing) (EC 2.1.2.3, 3.5.4.10), encoded by peg.2896.
- H+ + 5'-Phosphoribosyl-4-carboxy-5-aminoimidazole -> CO2 + AIR in the cytosol. 1-(5-Phospho-D-ribosyl)-5-amino-4-imidazolecarboxylate carboxy-lyase (EC 4.1.1.21), encoded by peg.3036 and peg.3037.
- ATP + L-Aspartate + 5'-Phosphoribosyl-4-carboxy-5-aminoimidazole -> ADP + Phosphate + 2 H+ + SAICAR in the cytosol. 1-(5-Phosphoribosyl)-5-amino-4-carboxyimidazole:L-aspartate ligase (EC 6.3.2.6), encoded by peg.1263.
- SAICAR <-> Fumarate + AICAR in the cytosol. 1-(5'-Phosphoribosyl)-5-amino-4-(N-succinocarboxamide)-imidazole (EC 4.3.2.2), encoded by peg.1128.

Genes: peg.666, peg.2285, peg.2185, peg.739, peg.1297, peg.2896, peg.3036, peg.3037, peg.2286, peg.2898, peg.1128, peg.1263